AGORA2 Escherichia sp TW09308: Ubiquinone and other terpenoid-quinone biosynthesis
Organism: Escherichia sp TW09308
22 reactions and 15 genes.

- 2-Octaprenyl-3-methyl-6-methoxy-1,4-benzoquinone + Nicotinamide adenine dinucleotide phosphate - reduced + O2 => Water + Nicotinamide adenine dinucleotide phosphate + 2-Octaprenyl-3-methyl-5-hydroxy-6-methoxy-1,4-benzoquinone in the cytosol. oxidoreductase (EC 1.14.13.-), encoded by ESM_RS0121280.
- S-Adenosyl-L-methionine + 2-Octaprenyl-3-methyl-5-hydroxy-6-methoxy-1,4-benzoquinone <=> S-Adenosyl-L-homocysteine + Ubiquinone-8 in the cytosol. 3-demethylubiquinone-9 3-o-methyltransferase (EC 2.1.1.64), encoded by ESM_RS0105615.
- chorismate => 4-hydroxybenzoate + Pyruvate in the cytosol. Chorismate pyruvate lyase (EC 4.1.3.40), encoded by ESM_RS0108615.
- 4-hydroxybenzoate + all-trans-Octaprenyl diphosphate => 3-Octaprenyl-4-hydroxybenzoate + Diphosphate in the cytosol. Hydroxybenzoate octaprenyltransferase (EC 2.5.1.39), encoded by ESM_RS0108610.
- 3-Octaprenyl-4-hydroxybenzoate + proton => 2-Octaprenylphenol + Carbon dioxide in the cytosol. Octaprenyl-hydroxybenzoate decarboxylase (EC 4.1.1.-), encoded by ESM_RS0108230 or ESM_RS0106155.
- 2-Octaprenylphenol + proton + Nicotinamide adenine dinucleotide phosphate - reduced + O2 => 2-Octaprenyl-6-hydroxyphenol + Water + Nicotinamide adenine dinucleotide phosphate in the cytosol. R04987 (EC 1.14.13.-), encoded by ESM_RS0108200.
- 2-Octaprenyl-6-hydroxyphenol + S-Adenosyl-L-methionine => 2-Octaprenyl-6-methoxyphenol + S-Adenosyl-L-homocysteine + proton in the cytosol. 2-octaprenyl-6-hydroxyphenol methylase (EC 2.1.1.222, 2.1.1.64), encoded by ESM_RS0105615.
- 2-Octaprenyl-6-methoxyphenol + O2 => 2-Octaprenyl-6-methoxy-1,4-benzoquinone + Water in the cytosol. 2-octaprenyl-6-methoxyphenol hydroxylase (EC 1.14.13.-), encoded by ESM_RS0113090.
- 2-Octaprenyl-6-methoxyphenol + 2 ATP + 3 Water + Nicotinamide adenine dinucleotide => 2-Octaprenyl-6-methoxy-1,4-benzoquinol + 2 ADP + 3 proton + Nicotinamide adenine dinucleotide - reduced + 2 hydrogenphosphate in the cytosol. 2-octaprenyl-6-methoxyphenol hydroxylase (anaerobic) (EC 1.14.13.-), no gene assigned.
- 2-Octaprenyl-6-methoxy-1,4-benzoquinol + S-Adenosyl-L-methionine => 2-Octaprenyl-3-methyl-6-methoxy- 1,4-benzoquinol + S-Adenosyl-L-homocysteine + proton in the cytosol. 2-Octaprenyl-6-methoxy-benzoquinol methylase (EC 2.1.1.201), no gene assigned.
- 2-Octaprenyl-3-methyl-6-methoxy- 1,4-benzoquinol + 2 ATP + 3 Water + Nicotinamide adenine dinucleotide => 2-Octaprenyl-3-methyl-5-hydroxy-6-methoxy-1,4-benzoquinol + 2 ADP + 3 proton + Nicotinamide adenine dinucleotide - reduced + 2 hydrogenphosphate in the cytosol. 2-Octaprenyl-3-methyl-6-methoxy-1,4-benzoquinol hydroxylase (anaerobic) (EC 1.14.13.-), no gene assigned.
- 2-Octaprenyl-3-methyl-5-hydroxy-6-methoxy-1,4-benzoquinol + S-Adenosyl-L-methionine => S-Adenosyl-L-homocysteine + proton + Ubiquinol-8 in the cytosol. 3-Dimethylubiquinonol 3-methyltransferase (EC 2.1.1.64), no gene assigned.
- 2-Octaprenylphenol + 2 ATP + 3 Water + Nicotinamide adenine dinucleotide => 2-Octaprenyl-6-hydroxyphenol + 2 ADP + 3 proton + Nicotinamide adenine dinucleotide - reduced + 2 hydrogenphosphate in the cytosol. 2-Octaprenylphenol hydroxylase (anaerobic), no gene assigned.
- chorismate <=> Isochorismate in the cytosol. isochorismate synthase (EC 5.4.99.6), encoded by ESM_RS0106400 or ESM_RS0120950 or ESM_RS0106400.
- 2-Oxoglutarate + proton + Isochorismate => 2-Succinyl-5-enolpyruvyl-6-hydroxy-3-cyclohexene-1-carboxylate + Carbon dioxide in the cytosol. 2-succinyl-5-enolpyruvyl-6-hydroxy-3-cyclohexene-1-carboxylic-acid synthase (EC 2.2.1.9), encoded by ESM_RS0106405.
- 2-Succinyl-5-enolpyruvyl-6-hydroxy-3-cyclohexene-1-carboxylate => 2-Succinyl-6-hydroxy-2,4-cyclohexadiene-1-carboxylate + Pyruvate in the cytosol. 2-succinyl-6-hydroxy-2,4-cyclohexadiene-1-carboxylate synthase (EC 4.2.99.20), encoded by ESM_RS0106410.
- 2-Succinyl-6-hydroxy-2,4-cyclohexadiene-1-carboxylate => Water + o-Succinylbenzoate in the cytosol. O-succinylbenzoate-CoA synthase (EC 4.2.1.-), encoded by ESM_RS0106420.
- ATP + Coenzyme A + o-Succinylbenzoate => AMP + Diphosphate + O-Succinylbenzoyl-CoA in the cytosol. o-succinylbenzoate-CoA ligase (EC 6.2.1.26), encoded by ESM_RS01000000124210.
- proton + O-Succinylbenzoyl-CoA => 1,4-Dihydroxy-2-naphthoyl-CoA + Water in the cytosol. 1,4-dihydroxy-2-naphthoyl-CoA synthase, encoded by ESM_RS0106415.
- O-Succinylbenzoyl-CoA => Coenzyme A + 1,4-Dihydroxy-2-naphthoate in the cytosol. naphthoate synthase (EC 4.1.3.36), encoded by ESM_RS0106415.
- 1,4-Dihydroxy-2-naphthoate + proton + all-trans-Octaprenyl diphosphate => 2-Demethylmenaquinol 8 + Carbon dioxide + Diphosphate in the cytosol. 1,4-dihydroxy-2-naphthoate octaprenyltransferase (EC 2.5.1.74), no gene assigned.
- 2-Demethylmenaquinol 8 + S-Adenosyl-L-methionine => S-Adenosyl-L-homocysteine + proton + Menaquinol 8 in the cytosol. S-adenosylmethione:2-demthylmenaquinole methyltransferase (menaquinone 8) (EC 2.1.1.163), no gene assigned.